Anaplerotic Reactions in an organism or community that the file does not name
Subsystem of NT5007 (franciscozorrilla/melanie_screen_GEMs), a genome-scale metabolic model of an organism or community that the file does not name. It holds 3 reactions and 4 genes.
The model file names no subsystems; reactions are grouped by the subsystem or pathway that their identifiers have in BiGG, VMH, KEGG or MetaCyc, so a group may be only a fragment of its pathway.

- H2O + Diphosphate => H+ + 2 Phosphate in the cytosol. Inorganic diphosphatase (EC 3.6.1.1), encoded by NZ_WBOA01000001_1_549 or NZ_WBOA01000002_1_393.
- CO2 + H2O + Phosphoenolpyruvate => H+ + Oxaloacetate + Phosphate in the cytosol. Phosphoenolpyruvate carboxylase (EC 4.1.1.31), encoded by NZ_WBOA01000001_1_468.
- ATP + Oxaloacetate => ADP + CO2 + Phosphoenolpyruvate in the cytosol. Phosphoenolpyruvate carboxykinase (EC 4.1.1.49), encoded by NZ_WBOA01000002_1_252.

Genes: NZ_WBOA01000001_1_549, NZ_WBOA01000002_1_393, NZ_WBOA01000001_1_468, NZ_WBOA01000002_1_252